Automatically generated from KEGG database (eljungqvist/eciGEL): Fructose and mannose metabolism
Organism: an organism or community that the file does not name
14 reactions and 6 genes.

- NAD+ + L-Rhamnofuranose -> NADH + H+ + L-Rhamnono-1,4-lactone in the cytosol. L-rhamnofuranose:NAD+ 1-oxidoreductase (EC 1.1.1.173), encoded by IB49_16180. Included by getKEGGModelForOrganism (using HMMs)
- NADP+ + L-Rhamnose -> NADPH + H+ + L-Rhamnono-1,4-lactone in the cytosol. L-rhamnose:NADP+ 1-oxidoreductase (EC 1.1.1.377, 1.1.1.378), encoded by IB49_16180. Included by getKEGGModelForOrganism (using HMMs)
- NAD+ + L-Rhamnose -> NADH + H+ + L-Rhamnono-1,4-lactone in the cytosol. L-rhamnose:NAD+ 1-oxidoreductase (EC 1.1.1.378), encoded by IB49_16180. Included by getKEGGModelForOrganism (using HMMs)
- alpha-D-Glucose -> D-Fructose in the cytosol. alpha-D-Glucose aldose-ketose-isomerase (EC 5.3.1.5), encoded by IB49_01375. Included by getKEGGModelForOrganism (using HMMs)
- D-Fructose -> alpha-D-Glucose in the cytosol. alpha-D-Glucose aldose-ketose-isomerase (reversible) (EC 5.3.1.5), encoded by IB49_01375. Included by getKEGGModelForOrganism (using HMMs)
- D-Fructose 1-phosphate -> Glycerone phosphate + D-Glyceraldehyde in the cytosol. D-fructose 1-phosphate D-glyceraldehyde-3-phosphate-lyase (EC 4.1.2.13), encoded by IB49_09485. Included by getKEGGModelForOrganism (using HMMs)
- Glycerone phosphate + D-Glyceraldehyde -> D-Fructose 1-phosphate in the cytosol. D-fructose 1-phosphate D-glyceraldehyde-3-phosphate-lyase (reversible) (EC 4.1.2.13), encoded by IB49_09485. Included by getKEGGModelForOrganism (using HMMs)
- D-Allose 6-phosphate -> D-Allulose 6-phosphate in the cytosol. D-allose-6-phosphate aldose-ketose-isomerase (EC 5.3.1.6), encoded by IB49_09400. Included by getKEGGModelForOrganism (using HMMs)
- D-Allulose 6-phosphate -> D-Allose 6-phosphate in the cytosol. D-allose-6-phosphate aldose-ketose-isomerase (reversible) (EC 5.3.1.6), encoded by IB49_09400. Included by getKEGGModelForOrganism (using HMMs)
- NAD+ + 2-Dehydro-3-deoxy-L-fuconate -> NADH + H+ + 2,4-Diketo-3-deoxy-L-fuconate in the cytosol. R10690 (EC 1.1.1.-), encoded by IB49_00335. Included by getKEGGModelForOrganism (using HMMs)
- NADH + H+ + 2,4-Diketo-3-deoxy-L-fuconate -> NAD+ + 2-Dehydro-3-deoxy-L-fuconate in the cytosol. (reversible) (EC 1.1.1.-), encoded by IB49_00335. Included by getKEGGModelForOrganism (using HMMs)
- H2O + 2,4-Diketo-3-deoxy-L-fuconate -> Pyruvate + H+ + (S)-Lactate in the cytosol. L-2,4-diketo-3-deoxyrhamnoate hydrolase (EC 3.7.1.-), encoded by IB49_13750. Included by getKEGGModelForOrganism (using HMMs)
- NADH + H+ + 2,4-Diketo-3-deoxy-L-fuconate -> NAD+ + 2-Dehydro-3-deoxy-L-rhamnonate in the cytosol. 2-dehydro-3-deoxy-L-rhamnonate:NAD+ 4-oxidoreductase (reversible) (EC 1.1.1.401), encoded by IB49_16180. Included by getKEGGModelForOrganism (using HMMs)
- NAD+ + 2-Dehydro-3-deoxy-L-rhamnonate -> NADH + H+ + 2,4-Diketo-3-deoxy-L-fuconate in the cytosol. 2-dehydro-3-deoxy-L-rhamnonate:NAD+ 4-oxidoreductase (EC 1.1.1.401), encoded by IB49_16180. Included by getKEGGModelForOrganism (using HMMs)